Model Exported from COBRA Toolbox (hardikdodia/Bioprocess_development_DFBA), a genome-scale metabolic model of an organism or community that the file does not name: subsystems with one or two reactions

Transport Outer Membrane
1. Salmochelin S4 Fe III transport via ton system extracellular (SALCHS4FEtonex)
   H+ [periplasm] + Salmochelin-S4-Fe-III [extracellular space] => H+ [cytoplasm] + Salmochelin-S4-Fe-III [periplasm]
   Genes: (ECD_00550 or ECD_02084) and ECD_01226 and ECD_02879 and ECD_02880

Histidine metabolism
1. Urocanase (URCN), EC 4.2.1.49
   H2O + Urocanate => 4-Imidazolone-5-propanoate  (cytoplasm) Closed in the default model.

Tyrosine metabolism
1. 2-oxo-hept-3-ene-1,7-dioate hydratase (OHEDH), EC 4.2.1.-
   H2O + 2-Oxohept-3-ene-1,7-dioate => 2,4-Dihydroxyhept-2-enedioate  (cytoplasm)
   Genes: ECD_04226

Translation
1. Pseudouridylate synthase (PSUDS)
   2 H+ + Alpha-D-Ribose 5-phosphate + Uracil => H2O + Pseudouridine 5 phosphate C9H11N2O9P  (cytoplasm)
   Genes: ECD_02484

Tryptophan metabolism
1. Tryptophan transaminase (TRPTA), EC 2.6.1.27
   L-Tryptophan + 2-Oxoglutarate <=> L-Glutamate + Indolepyruvate C11H8NO3  (cytoplasm)
   Genes: ECD_03926

Benzoate degradation
1. 3-oxoadipyl-CoA thiolase (3OXCOAT), EC 2.3.1.16, 2.3.1.174
   CoA + 3-Oxoadipyl-CoA => Acetyl-CoA + Succinyl-CoA  (cytoplasm)
   Genes: ECD_02692

purine metabolism
1. Deoxyadenylate kinase (DADK_copy2), EC 2.7.4.11, 2.7.4.13, 2.7.4.3
   ATP + DAMP <=> ADP + DADP  (cytoplasm)
   Genes: ECD_00425

penicillin breakdown
1. 6 aminopenicillanic acid transport via outer membrane porin (6APAt1)
   6 Aminopenicillanic acid [extracellular space] <=> 6 Aminopenicillanic acid [periplasm]
   Genes: ECD_00238 or ECD_00933 or ECD_01348 or ECD_02142
2. Penicillin transport via outer membrane porin (PENGt1)
   Penicillin G [extracellular space] <=> Penicillin G [periplasm]
   Genes: ECD_00238 or ECD_00933 or ECD_01348 or ECD_02142

Lipopolysaccharide Biosynthesis Recycling
1. Phosphoethanolamine lipid IVa transport via vector periplasm to extracellular (ENLIPIDAt1ex)
   1' Phosphoethanolamin lipidIVa + Periplasmic lipid A binding protein => 1' Phosphoethanolamin lipidIVa  (periplasm)
   Genes: (ECD_03066 and ECD_04127 and ECD_04128) or (ECD_03066 and ECD_04127 and ECD_04128 and ECD_03064)
2. Phosphoethanolamine lipid IVa transport via vector periplasm to extracellular (ENLIPIDAt2ex)
   1' Phosphoethanolamin lipidIVa [periplasm] => Periplasmic lipid A binding protein [periplasm] + 1' Phosphoethanolamin lipidIVa [extracellular space]
   Genes: ECD_00058 and ECD_00610

Alternate Carbon metabolism
1. 2,4-dihydroxyhept-2-ene-1,7-dioic acid aldolase (DHEDAA), EC 4.1.2, 4.1.2.52
   2,4-Dihydroxyhept-2-enedioate => Succinic semialdehyde + Pyruvate  (cytoplasm)
   Genes: ECD_04225 and ECD_02171